One subsystem of mxh2_transposed_filled_constrained (YahyaFarooqi/AntiGEM), a genome-scale metabolic model of Bacillus subtilis subsp. subtilis str. 168: 6 reactions and 6 genes.
The model file names no subsystems; reactions are grouped by the subsystem or pathway that their identifiers have in BiGG, VMH, KEGG or MetaCyc, so a group may be only a fragment of its pathway.

reaction | equation | compartment | EC | gene rule | PMID
Histidinol dehydrogenase | 3 H+ + L-Histidine + 2 NADH → H2O + L-Histidinol + 2 NAD+ | cytosol | 1.1.1.23 | hisD | -
Histidinol-phosphatase | L-Histidinol + Phosphate → H2O + L-Histidinol phosphate | cytosol | 3.1.3.15 | hisK | -
1-(5-phosphoribosyl)-5-[(5-phosphoribosylamino)methylideneamino)imidazole-4-carboxamide isomerase | 1-(5-Phosphoribosyl)-5-[(5-phosphoribosylamino)methylideneamino]imidazole-4-carboxamide → 5-[(5-phospho-1-deoxyribulos-1-ylamino)methylideneamino]-1-(5-phosphoribosyl)imidazole-4-carboxamide | cytosol | 5.3.1.16 | hisA | - Closed in the default model.
Phosphoribosylpyrophosphate synthetase | ATP + Alpha-D-Ribose 5-phosphate ⇌ AMP + H+ + 5-Phospho-alpha-D-ribose 1-diphosphate | cytosol | 2.7.6.1 | prs | -
ATP phosphoribosyltransferase | ATP + 5-Phospho-alpha-D-ribose 1-diphosphate → Diphosphate + 1-(5-Phosphoribosyl)-ATP | cytosol | 2.4.2.17 | hisG | - Closed in the default model.
Phosphoribosyl-ATP pyrophosphatase | H2O + 1-(5-Phosphoribosyl)-ATP → H+ + Diphosphate + 1-(5-Phosphoribosyl)-AMP | cytosol | 3.6.1.31 | hisIE | - Closed in the default model.

Genes: hisG, hisD, hisK, hisIE, hisA, prs

Subsystem: Histidine metabolism